starch degradation III in an organism or community that the file does not name
Subsystem of filtered-Reactions.tbl (DriesClose/Validation-PaRMMoSaHN), a genome-scale metabolic model of an organism or community that the file does not name. It holds 9 reactions and 6 genes.

- Ribose 1-phosphate <=> ribose-5-phosphate in the cytosol. D-Ribose 1,5-phosphomutase (EC 5.4.2.7, 2.7.5.6), encoded by KMAKEL_07510 or KMAKEL_08225.
- alpha-D-Hexose 1-phosphate <=> alpha-D-Hexose 6-phosphate in the cytosol. alpha-D-Hexose 1-phosphate 1,6-phosphomutase (EC 5.4.2.2, 2.7.5.1), encoded by KMAKEL_07510.
- Phosphate + Starch => Glucose-1-phosphate + Amylose in the cytosol. 1,4-alpha-D-Glucan:orthophosphate alpha-D-glucosyltransferase (EC 2.4.1.1), encoded by KMAKEL_06790 or KMAKEL_07480 or KMAKEL_11715.
- Glucose-1-phosphate <=> D-glucose-6-phosphate in the cytosol. alpha-D-Glucose 1-phosphate 1,6-phosphomutase (EC 5.4.2.2, 2.7.5.1), encoded by KMAKEL_07510.
- Phosphate + branching glycogen <=> Glucose-1-phosphate + glycogen(n-1)branch in the cytosol. glycogen phosphorylase (EC 2.4.1.1), encoded by KMAKEL_06790 or KMAKEL_07480 or KMAKEL_11715.
- Glucose-1-phosphate <=> beta-D-Glucose 6-phosphate in the cytosol. alpha-D-glucose 1,6-phosphomutase (EC 5.4.2.2, 2.7.5.1), encoded by KMAKEL_07510.
- H2O + Cyclomaltodextrin <=> Maltodextrin in the cytosol. Cyclomaltodextrin dextrin-hydrolase (decyclizing) (EC 3.2.1.54, 3.2.1.12, 3.2.1.13), encoded by KMAKEL_11620.
- Ribose 1-phosphate <=> alpha-D-Ribose 5-phosphate in the cytosol. D-Ribose 1,5-phosphomutase (EC 5.4.2.7, 2.7.5.6), encoded by KMAKEL_07510 or KMAKEL_08225.
- Phosphate + Dextrin => Glucose-1-phosphate + Amylose in the cytosol. R06185 (EC 2.4.1.1), encoded by KMAKEL_06790 or KMAKEL_07480 or KMAKEL_11715.

Genes: KMAKEL_07510, KMAKEL_08225, KMAKEL_06790, KMAKEL_07480, KMAKEL_11715, KMAKEL_11620